# De Novo Triacylglycerol Biosynthesis TG(i-20:0/a-15:0/21:0) (PW149408)

Organism: Mus musculus
Category: Metabolic
Propagated by homology from PW041157

## Summary
A triglyceride (TG, triacylglycerol, TAG, or triacylglyceride) is an ester derived from glycerol and three fatty acids. Triglycerides are the main constituents of body fat in humans and other animals, as well as vegetable fat. They are also present in the blood to enable the bidirectional transference of adipose fat and blood glucose from the liver, and are a major component of human skin oils. (Wikipedia) De novo biosynthesis of triglycerides is also known as the phosphatidic acid pathway, and it is mainly associated with the liver and adipose tissue. All membrane-localized enzymes are coloured dark green in the image. First, dihydroxyacetone phosphate (or glycerone phosphate) from glycolysis is used by the cytosolic enzyme glycerol-3-phosphate dehydrogenase [NAD(+)] to synthesize sn-glycerol 3-phosphate. Second, the mitochondrial outer membrane enzyme glycerol-3-phosphate acyltransferase esterifies an acyl-group to the sn-1 position of sn-glycerol 3-phosphate to form 1-acyl-sn-glycerol 3-phosphate (lysophosphatidic acid or LPA). The next three steps are localized to the endoplasmic reticulum membrane. The enzyme 1-acyl-sn-glycerol-3-phosphate acyltransferase converts LPA into phosphatidic acid (1,2-diacyl-sn-glycerol 3-phosphate) by esterifying an acyl-group to the sn-2 position of the glycerol backbone. Next, magnesium-dependent phosphatidate phosphatase catalyzes the conversion of phosphatidic acid into diacylglycerol. Last, the enzyme diacylglycerol O-acyltransferase synthesizes triacylglycerol from diacylglycerol and a fatty acyl-CoA.

## Reactions among these elements
1. Dihydroxyacetone phosphate + NADH => Glycerol 3-phosphate + NAD; catalyst: Glycerol-3-phosphate dehydrogenase [NAD(+)], cytoplasmic (Gpd1)
2. Isoeicosanoyl-CoA + Glycerol 3-phosphate => Coenzyme A + LysoPA(i-20:0/0:0); catalyst: Glycerol-3-phosphate acyltransferase (Gpam)
3. LysoPA(i-20:0/0:0) + Anteisopentadecanoyl-CoA => Coenzyme A + PA(i-20:0/a-15:0); catalyst: 1-Acyl-sn-glycerol-3-phosphate acyltransferase (Agpat2)
4. PA(i-20:0/a-15:0) + Water => DG(i-20:0/a-15:0/0:0) + Phosphate; catalyst: Phosphatidate phosphatase (Lpin1)
5. DG(i-20:0/a-15:0/0:0) + Heneicosanoyl-CoA => TG(i-20:0/a-15:0/21:0) + Coenzyme A; catalyst: Diacylglycerol O-acyltransferase

## Proteins
Glycerol-3-phosphate dehydrogenase [NAD(+)], cytoplasmic (Gpd1, P13707)

## Metabolites
Anteisopentadecanoyl-CoA; Coenzyme A; DG(i-20:0/a-15:0/0:0); Dihydroxyacetone phosphate; Glycerol 3-phosphate; Heneicosanoyl-CoA; Hydrogen Ion; Isoeicosanoyl-CoA; LysoPA(i-20:0/0:0); NAD; NADH; PA(i-20:0/a-15:0); Phosphate; TG(i-20:0/a-15:0/21:0); Water